Purine metabolism in an organism that the file does not name
Subsystem of Eubacterium_rectale (ChildrenGutMicrobialGEMs), a genome-scale metabolic model of an organism that the file does not name. It holds 46 reactions.

1. Ribonucleotide reductase: ATP, EC 1.17.4.2
   ATP + trdrd => H2O + trdox + dATP  (cytosol)
   KEGG R02014

2. Deoxyadenosine aminohydrolase, EC 3.5.4.4
   H+ + H2O + Deoxyadenosine => NH3 + Deoxyinosine  (cytosol)
   KEGG R02556

3. Deoxyinosine:orthophosphate ribosyltransferase, EC 2.4.2.1
   H+ + Phosphate + Deoxyinosine <=> deoxyribose-1-phosphate + HYXN  (cytosol)
   KEGG R02748

4. IMP:pyrophosphate phosphoribosyltransferase, EC 2.4.2.8
   PRPP + HYXN => PPi + IMP  (cytosol)
   KEGG R01132

5. IMP 1,2-hydrolase (decyclizing), EC 2.1.2.3
   H2O + IMP <=> FAICAR  (cytosol)
   KEGG R01127

6. 10-Formyltetrahydrofolate:5'-phosphoribosyl-5-amino-4-, EC 2.1.2.3
   10-Formyltetrahydrofolate + AICAR <=> Tetrahydrofolate + FAICAR  (cytosol)
   KEGG R04560

7. 10-Formyltetrahydrofolate:5'-phosphoribosylglycinamide, EC 2.1.2.2
   10-Formyltetrahydrofolate + GAR <=> H+ + Tetrahydrofolate + N-Formyl-GAR  (cytosol)
   KEGG R04325

8. 5'-Phosphoribosylformylglycinamide:L-glutamine amido-ligase, EC 6.3.5.3
   ATP + H2O + L-Glutamine + N-Formyl-GAR => H+ + ADP + Phosphate + L-Glutamate + 5'-Phosphoribosylformylglycinamidine  (cytosol)
   KEGG R04463

9. 2-(Formamido)-N1-(5-phosphoribosyl)acetamidine cyclo-ligase, EC 6.3.3.1
   ATP + 5'-Phosphoribosylformylglycinamidine <=> H+ + ADP + Phosphate + AIR  (cytosol)
   KEGG R04208

10. IMP:NAD+ oxidoreductase, EC 1.1.1.205
   H2O + NAD + IMP <=> H+ + NADH + XMP  (cytosol)
   KEGG R01130

11. Xanthosine-5'-phosphate:L-glutamine amido-ligase (AMP-forming), EC 6.3.5.2
   ATP + H2O + L-Glutamine + XMP => PPi + H+ + L-Glutamate + AMP + GMP  (cytosol)
   KEGG R01231

12. ATP:(d)GMP phosphotransferase, EC 2.7.4.8
   ATP + GMP <=> ADP + GDP  (cytosol)
   KEGG R00332

13. IMP:L-aspartate ligase (GDP-forming), EC 6.3.4.4
   GTP + L-Aspartate + IMP => 2 H+ + Phosphate + GDP + Adenylosuccinate  (cytosol)
   KEGG R01135

14. N6-(1,2-Dicarboxyethyl)AMP AMP-lyase, EC 4.3.2.2
   Adenylosuccinate <=> Fumarate + AMP  (cytosol)
   KEGG R01083

15. 1-(5'-Phosphoribosyl)-5-amino-4-(N-succinocarboxamide)-imidazole, EC 4.3.2.2
   SAICAR <=> Fumarate + AICAR  (cytosol)
   KEGG R04559

16. Xanthine:NAD+ oxidoreductase, EC 1.1.1.204
   H2O + NAD + HYXN <=> H+ + NADH + XAN  (cytosol)
   KEGG R01768

17. Xanthosine:orthophosphate ribosyltransferase, EC 2.4.2.-
   H+ + Phosphate + Xanthosine <=> Ribose 1-phosphate + XAN  (cytosol)
   KEGG R02297

18. xanthine:NAD+ oxidoreductase, EC 1.1.1.204
   H2O + NAD + XAN <=> H+ + NADH + Urate  (cytosol)
   KEGG R02103

19. XMP:pyrophosphate phosphoribosyltransferase, EC 2.4.2.22
   XAN + PRPP => PPi + XMP  (cytosol)
   KEGG R02142

20. Adenosine:orthophosphate ribosyltransferase, EC 2.4.2.1
   H+ + Phosphate + Adenosine <=> Adenine + Ribose 1-phosphate  (cytosol)
   KEGG R01561

21. AMP:pyrophosphate phosphoribosyltransferase, EC 2.4.2.7
   Adenine + PRPP => PPi + AMP  (cytosol)
   KEGG R00190

22. Deoxyadenosine:orthophosphate ribosyltransferase, EC 2.4.2.1
   H+ + Phosphate + Deoxyadenosine <=> deoxyribose-1-phosphate + Adenine  (cytosol)
   KEGG R02557

23. Deoxyguanosine:orthophosphate ribosyltransferase, EC 2.4.2.1
   H+ + Phosphate + Deoxyguanosine <=> Guanine + deoxyribose-1-phosphate  (cytosol)
   KEGG R01969

24. GMP:pyrophosphate phosphoribosyltransferase, EC 2.4.2.22
   Guanine + PRPP => PPi + GMP  (cytosol)
   KEGG R01229

25. guanosine:orthophosphate ribosyltransferase, EC 2.4.2.1
   H+ + Phosphate + Guanosine <=> Guanine + Ribose 1-phosphate  (cytosol)
   KEGG R02147

26. inosine:orthophosphate ribosyltransferase, EC 2.4.2.1
   H+ + Phosphate + Inosine <=> Ribose 1-phosphate + HYXN  (cytosol)
   KEGG R01863

27. ATP:sulfate adenylyltransferase, EC 2.7.7.4
   H+ + ATP + Sulfate <=> PPi + APS  (cytosol)
   KEGG R00529

28. ATP:GTP 3'-pyrophosphotransferase, EC 2.7.6.5
   ATP + GTP <=> AMP + Guanosine 5'-triphosphate,3'-diphosphate  (cytosol)
   KEGG R00429

29. ATP:AMP phosphotransferase, EC 2.7.4.11
   ATP + dAMP <=> ADP + dADP  (cytosol)
   KEGG R01547

30. Adenosine aminohydrolase, EC 3.5.4.4
   H+ + H2O + Adenosine => NH3 + Inosine  (cytosol)
   KEGG R01560

31. 1-(5-Phosphoribosyl)-5-amino-4-carboxyimidazole:L-aspartate ligase, EC 6.3.2.6
   ATP + 5'-Phosphoribosyl-4-carboxy-5-aminoimidazole + L-Aspartate => 2 H+ + ADP + Phosphate + SAICAR  (cytosol)
   KEGG R04591

32. Ribonucleotide reductase: GTP, EC 1.17.4.2
   trdrd + GTP => H2O + trdox + dGTP  (cytosol)
   KEGG R02020

33. dGTP triphosphohydrolase, EC 3.1.5.1
   H2O + dGTP <=> H+ + Deoxyguanosine + Triphosphate  (cytosol)
   KEGG R01856

34. 5-Phosphoribosylamine:pyrophosphate phosphoribosyltransferase, EC 2.4.2.14
   H2O + L-Glutamine + PRPP => PPi + L-Glutamate + 5-Phosphoribosylamine  (cytosol)
   KEGG R01072

35. 5-Phospho-D-ribosylamine:glycine ligase (ADP-forming), EC 6.3.4.13
   Glycine + ATP + 5-Phosphoribosylamine => H+ + ADP + Phosphate + GAR  (cytosol)
   KEGG R04144

36. ATP:AMP phosphotransferase, EC 2.7.4.3
   ATP + AMP <=> 2 ADP  (cytosol)
   KEGG R00127

37. 1-(5-Phospho-D-ribosyl)-5-amino-4-imidazolecarboxylate carboxy-lyase, EC 4.1.1.21
   H+ + 5'-Phosphoribosyl-4-carboxy-5-aminoimidazole => CO2 + AIR  (cytosol)
   KEGG R04209

38. ATP:(d)GMP phosphotransferase, EC 2.7.4.12
   ATP + dGMP <=> ADP + dGDP  (cytosol)
   KEGG R02090

39. ATP:carbamate phosphotransferase, EC 2.7.2.2
   ATP + CO2 + NH3 <=> H+ + ADP + Carbamoylphosphate  (cytosol)
   KEGG R00150

40. ATP phosphohydrolase (protein-secreting), EC 3.6.1.-
   ATP + H2O => H+ + ADP + Phosphate  (cytosol)
   Genes: unknown gene
   KEGG R00086

41. rxn04457
   H+ + 5-Hydroxy-2-oxo-4-ureido-2,5-dihydro-1H-imidazole-5-carboxylate => CO2 + (R)-Allantoin  (cytosol)
   Genes: unknown gene
   KEGG R06605

42. rxn04456, EC 4.1.1.-
   H+ + 5-Hydroxy-2-oxo-4-ureido-2,5-dihydro-1H-imidazole-5-carboxylate => CO2 + Allantoin  (cytosol)
   Genes: unknown gene
   KEGG R06604

43. Urea amidohydrolase, EC 3.5.1.5
   2 H+ + H2O + Urea => CO2 + 2 NH3  (cytosol)
   Genes: unknown gene
   KEGG R00131

44. Urate:oxygen oxidoreductase, EC 1.7.3.3
   H2O2 + 5-Hydroxyisourate => H2O + O2 + Urate  (cytosol)
   Genes: unknown gene
   KEGG R02106

45. (-)-Ureidoglycolate urea-lyase, EC 4.3.2.3
   Glyoxalate + Urea => Ureidoglycolate  (cytosol)
   Genes: unknown gene
   KEGG R00776

46. Allantoate amidinohydrolase, EC 3.5.3.4
   Urea + Ureidoglycolate => H2O + Allantoate  (cytosol)
   Genes: unknown gene
   KEGG R02422